Pathway: Biosynthesis of nucleotide sugars - Capnocytophaga sputigena
KEGG pathway cspu01250
Organism: Capnocytophaga sputigena (Prokaryotes > Bacteria > Bacteroidota > Capnocytophaga)
The steps and any description are KEGG's general ones. This genome's genes are matched to them by orthology.
Only part of this genome's gene assignments is listed here.
Class: Pathway map

CMP-KDO biosynthesis, ribulose-5P => CMP-KDO (module M00063, complete in this genome):
(1) D-Ribulose 5-phosphate => D-Arabinose 5-phosphate. D-Arabinose 5-phosphate <=> D-Ribulose 5-phosphate (R01530, EC 5.3.1.13). Catalysed by arabinose-5-phosphate isomerase: CGC55_00385.
(2) D-Arabinose 5-phosphate => 3-Deoxy-D-manno-octulosonate 8-phosphate. 3-Deoxy-D-manno-octulosonate 8-phosphate + Orthophosphate <=> Phosphoenolpyruvate + D-Arabinose 5-phosphate + H2O (R03254, EC 2.5.1.55). Catalysed by 2-dehydro-3-deoxyphosphooctonate aldolase (KDO 8-P synthase): CGC55_03340.
(3) 3-Deoxy-D-manno-octulosonate 8-phosphate => 3-Deoxy-D-manno-octulosonate. 3-Deoxy-D-manno-octulosonate 8-phosphate + H2O <=> 3-Deoxy-D-manno-octulosonate + Orthophosphate (R03350, EC 3.1.3.45). Catalysed by 3-deoxy-D-manno-octulosonate 8-phosphate phosphatase (KDO 8-P phosphatase): CGC55_13245.
(4) 3-Deoxy-D-manno-octulosonate => CMP-3-deoxy-D-manno-octulosonate. CTP + 3-Deoxy-D-manno-octulosonate <=> Diphosphate + CMP-3-deoxy-D-manno-octulosonate (R03351, EC 2.7.7.38). Catalysed by 3-deoxy-manno-octulosonate cytidylyltransferase (CMP-KDO synthetase): kdsB (CGC55_12675).

dTDP-L-Rha biosynthesis, Glc-1P => dTDP-L-Rha (module M00793, complete in this genome):
(1) D-Glucose 1-phosphate => dTDP-glucose. dTTP + D-Glucose 1-phosphate <=> Diphosphate + dTDP-glucose (R02328, EC 2.7.7.24). Catalysed by glucose-1-phosphate thymidylyltransferase: rfbA (CGC55_03635).
(2) dTDP-glucose => dTDP-4-oxo-6-deoxy-D-glucose. dTDP-glucose <=> dTDP-4-oxo-6-deoxy-D-glucose + H2O (R06513, EC 4.2.1.46). Catalysed by dTDP-glucose 4,6-dehydratase: rfbB (CGC55_05100).
(3) dTDP-4-oxo-6-deoxy-D-glucose <=> dTDP-4-dehydro-beta-L-rhamnose (R06514, EC 5.1.3.13). Catalysed by dTDP-4-dehydrorhamnose 3,5-epimerase: rfbC (CGC55_10235), CGC55_10345.
(4) dTDP-4-dehydro-beta-L-rhamnose => dTDP-L-rhamnose. dTDP-L-rhamnose + NADP+ <=> dTDP-4-dehydro-beta-L-rhamnose + NADPH + H+ (R02777, EC 1.1.1.133). Catalysed by dTDP-4-dehydrorhamnose reductase: rfbD (CGC55_10870).

GDP-Man biosynthesis, Fru-6P => GDP-Man (module M01000, complete in this genome):
(1) D-Fructose 6-phosphate <=> D-Mannose 6-phosphate. D-Mannose 6-phosphate <=> D-Fructose 6-phosphate (R00772, EC 5.3.1.8). Catalysed by mannose-6-phosphate isomerase: CGC55_04910.
(2) D-Mannose 6-phosphate <=> D-Mannose 1-phosphate (R01818, EC 5.4.2.8). Catalysed by phosphomannomutase: glmM (CGC55_04595).
(3) D-Mannose 1-phosphate => GDP-mannose. GTP + D-Mannose 1-phosphate <=> Diphosphate + GDP-mannose (R00885, EC 2.7.7.13). Catalysed by mannose-1-phosphate guanylyltransferase: CGC55_01950.

UDP-Gal biosynthesis, Gal => UDP-Gal (module M00554, complete in this genome):
(1) alpha-D-Galactose => alpha-D-Galactose 1-phosphate. ATP + alpha-D-Galactose <=> ADP + alpha-D-Galactose 1-phosphate (R01092, EC 2.7.1.6). Catalysed by galactokinase: CGC55_13205.
(2) alpha-D-Galactose 1-phosphate => UDP-alpha-D-galactose. UDP-glucose + alpha-D-Galactose 1-phosphate <=> D-Glucose 1-phosphate + UDP-alpha-D-galactose (R00955, EC 2.7.7.12). Catalysed by UDPglucose--hexose-1-phosphate uridylyltransferase: CGC55_13195.

GDP-L-Fuc biosynthesis, GDP-Man => GDP-L-Fuc (module M01016, complete in this genome):
(1) GDP-mannose => GDP-4-dehydro-6-deoxy-D-mannose. GDP-mannose <=> GDP-4-dehydro-6-deoxy-D-mannose + H2O (R00888, EC 4.2.1.47). Catalysed by GDPmannose 4,6-dehydratase: gmd (CGC55_10260).
(2) GDP-4-dehydro-6-deoxy-D-mannose => GDP-L-fucose. GDP-L-fucose + NADP+ <=> GDP-4-dehydro-6-deoxy-D-mannose + NADPH + H+ (R05692, EC 1.1.1.271). Catalysed by GDP-L-fucose synthase: CGC55_10255.

UDP-MurNAc biosynthesis, Fru-6P => UDP-MurNAc (module M00995, partly present):
(1) D-Fructose 6-phosphate => D-Glucosamine 6-phosphate. L-Glutamine + D-Fructose 6-phosphate <=> L-Glutamate + D-Glucosamine 6-phosphate (R00768, EC 2.6.1.16). Catalysed by glutamine---fructose-6-phosphate transaminase (isomerizing): glmS (CGC55_04310).
(2) D-Glucosamine 6-phosphate => alpha-D-Glucosamine 1-phosphate. Reaction R02060.
(3) alpha-D-Glucosamine 1-phosphate => N-Acetyl-alpha-D-glucosamine 1-phosphate. Reaction R05332.
(4) N-Acetyl-alpha-D-glucosamine 1-phosphate => UDP-N-acetyl-alpha-D-glucosamine. Reaction R00416.
(5) UDP-N-acetyl-alpha-D-glucosamine => UDP-N-acetyl-3-(1-carboxyvinyl)-D-glucosamine. Phosphoenolpyruvate + UDP-N-acetyl-alpha-D-glucosamine <=> UDP-N-acetyl-3-(1-carboxyvinyl)-D-glucosamine + Orthophosphate (R00660, EC 2.5.1.7). Catalysed by UDP-N-acetylglucosamine 1-carboxyvinyltransferase: murA (CGC55_02870).
(6) UDP-N-acetyl-3-(1-carboxyvinyl)-D-glucosamine => UDP-N-acetylmuramate. UDP-N-acetylmuramate + NAD+ <=> UDP-N-acetyl-3-(1-carboxyvinyl)-D-glucosamine + NADH + H+ (R03191, EC 1.3.1.98). Catalysed by UDP-N-acetylmuramate dehydrogenase: CGC55_02020. Alternatively: UDP-N-acetylmuramate + NADP+ <=> UDP-N-acetyl-3-(1-carboxyvinyl)-D-glucosamine + NADPH + H+ (R03192, EC 1.3.1.98). Catalysed by UDP-N-acetylmuramate dehydrogenase: CGC55_02020.

CDP-Tyv biosynthesis, Glc-1P => CDP-Par => CDP-Tyv (module M01029, partly present):
(1) D-Glucose 1-phosphate => CDP-glucose. CTP + D-Glucose 1-phosphate <=> Diphosphate + CDP-glucose (R00956, EC 2.7.7.33). Catalysed by glucose-1-phosphate cytidylyltransferase: rfbF (CGC55_10360).
(2) CDP-glucose => CDP-4-dehydro-6-deoxy-D-glucose. CDP-glucose <=> CDP-4-dehydro-6-deoxy-D-glucose + H2O (R02426, EC 4.2.1.45). Catalysed by CDP-glucose 4,6-dehydratase: rfbG (CGC55_10355).
(3) CDP-4-dehydro-6-deoxy-D-glucose => CDP-4-dehydro-3,6-dideoxy-D-glucose. CDP-4-dehydro-3,6-dideoxy-D-glucose + NAD+ + H2O <=> CDP-4-dehydro-6-deoxy-D-glucose + NADH + H+ (R03391, EC 1.17.1.1). Catalysed by CDP-4-dehydro-6-deoxyglucose reductase, E3: CGC55_10365; CDP-4-dehydro-6-deoxyglucose reductase, E1: CGC55_10350. Alternatively: CDP-4-dehydro-3,6-dideoxy-D-glucose + NADP+ + H2O <=> CDP-4-dehydro-6-deoxy-D-glucose + NADPH + H+ (R03392, EC 1.17.1.1). Catalysed by CDP-4-dehydro-6-deoxyglucose reductase, E3: CGC55_10365; CDP-4-dehydro-6-deoxyglucose reductase, E1: CGC55_10350.
(4) CDP-4-dehydro-3,6-dideoxy-D-glucose => CDP-3,6-dideoxy-D-glucose. Reaction R04265.
(5) CDP-3,6-dideoxy-D-glucose => CDP-3,6-dideoxy-D-mannose. Reaction R04266.

UDP-GalNAcA biosynthesis, UDP-GlcNAc => UDP-GalNAcA (module M01036, partly present):
(1) UDP-N-acetyl-alpha-D-glucosamine => UDP-N-acetyl-2-amino-2-deoxy-D-glucuronate. UDP-N-acetyl-alpha-D-glucosamine + 2 NAD+ + H2O <=> UDP-N-acetyl-2-amino-2-deoxy-D-glucuronate + 2 NADH + 2 H+ (R00421, EC 1.1.1.136). Catalysed by UDP-N-acetyl-D-glucosamine/UDP-N-acetyl-D-galactosamine dehydrogenase: CGC55_10725.
(2) UDP-N-acetyl-2-amino-2-deoxy-D-glucuronate <=> UDP-N-acetyl-D-galactosaminuronic acid. Reaction R08706.
(3) From the substrate of step 1: UDP-N-acetyl-alpha-D-glucosamine <=> UDP-N-acetyl-D-galactosamine. Reaction R00418.
(4) UDP-N-acetyl-D-galactosamine => UDP-N-acetyl-D-galactosaminuronic acid. UDP-N-acetyl-D-galactosamine + 2 NAD+ + H2O <=> UDP-N-acetyl-D-galactosaminuronic acid + 2 NADH + 2 H+ (R06894, EC 1.1.1.-). Catalysed by UDP-N-acetyl-D-glucosamine/UDP-N-acetyl-D-galactosamine dehydrogenase: CGC55_10725.

Further reactions:
UDP-2-acetamido-2-deoxy-alpha-D-ribo-hex-3-uluronate => UDP-2-acetamido-3-amino-2,3-dideoxy-alpha-D-glucuronate. UDP-2-acetamido-2-deoxy-alpha-D-ribo-hex-3-uluronate + L-Glutamate <=> UDP-2-acetamido-3-amino-2,3-dideoxy-alpha-D-glucuronate + 2-Oxoglutarate (R10141, EC 2.6.1.98). Catalysed by UDP-2-acetamido-2-deoxy-ribo-hexuluronate aminotransferase: CGC55_06735.
alpha-D-Glucose 6-phosphate => D-Glucose 1-phosphate. D-Glucose 1-phosphate <=> alpha-D-Glucose 6-phosphate (R00959, EC 5.4.2.2). Catalysed by phosphoglucomutase: CGC55_13505.
UDP-glucose => UDP-glucuronate. UDP-glucose + H2O + 2 NAD+ <=> UDP-glucuronate + 2 NADH + 2 H+ (R00286, EC 1.1.1.22). Catalysed by UDPglucose 6-dehydrogenase: CGC55_10375.
UDP-glucose <=> UDP-alpha-D-galactose (R00291, EC 5.1.3.2). Catalysed by UDP-glucose 4-epimerase: galE (CGC55_07320), CGC55_10370.
alpha-D-Glucose 6-phosphate <=> D-Fructose 6-phosphate (R13199, EC 5.3.1.9). Catalysed by glucose-6-phosphate isomerase: CGC55_06460.
D-Fructose => D-Fructose 6-phosphate. ATP + D-Fructose <=> ADP + D-Fructose 6-phosphate (R00760, EC 2.7.1.4). Catalysed by fructokinase: CGC55_05165.

Modules complete in this genome:
CMP-KDO biosynthesis, ribulose-5P => CMP-KDO (M00063)
UDP-Gal biosynthesis, Gal => UDP-Gal (M00554)
dTDP-L-Rha biosynthesis, Glc-1P => dTDP-L-Rha (M00793)
GDP-L-Fuc biosynthesis, GDP-Man => GDP-L-Fuc (M01016)
GDP-Man biosynthesis, Fru-6P => GDP-Man (M01000)
